bin59.mdl (vicru93/Community-scale-metabolic-modelling-in-AD): Amino sugar and nucleotide sugar metabolism
Organism: an organism or community that the file does not name
11 reactions and 22 genes.
The model file names no subsystems; reactions are grouped by the subsystem or pathway that their identifiers have in BiGG, VMH, KEGG or MetaCyc, so a group may be only a fragment of its pathway.

1. N-Acetyl-D-glucosamine-6-phosphate amidohydrolase, EC 3.5.1.25
   H2O + N-Acetyl-D-glucosamine 6-phosphate <=> Acetate + D-Glucosamine phosphate  (cytosol)
   Genes: bin59.fa_assembly.RAST.CDS.264_mRNA and bin59.fa_assembly.RAST.CDS.264

2. D-glucosamine-6-phosphate aminohydrolase (ketol isomerizing), EC 3.5.99.6
   H2O + D-Glucosamine phosphate => NH3 + D-fructose-6-phosphate  (cytosol)
   Genes: bin59.fa_assembly.RAST.CDS.1676 and bin59.fa_assembly.RAST.CDS.1676_mRNA

3. D-Glucosamine 1-phosphate 1,6-phosphomutase, EC 5.4.2.10
   D-Glucosamine1-phosphate <=> D-Glucosamine phosphate  (cytosol)
   Genes: bin59.fa_assembly.RAST.CDS.8_mRNA and bin59.fa_assembly.RAST.CDS.1288 and bin59.fa_assembly.RAST.CDS.1288_mRNA and bin59.fa_assembly.RAST.CDS.8

4. UDP-N-acetylmuramate:NADP+ oxidoreductase, EC 1.1.1.158, 1.3.1.98
   NADP + UDP-MurNAc <=> NADPH + H+ + UDP-N-acetylglucosamine enolpyruvate  (cytosol)
   Genes: (bin59.fa_assembly.RAST.CDS.520_mRNA and bin59.fa_assembly.RAST.CDS.520) or bin59.fa_assembly.RAST.CDS.520

5. chitobiose N-acetylglucosaminohydrolase, EC 3.2.1.52
   H2O + Chitobiose => 2 N-Acetyl-D-glucosamine  (cytosol)
   Genes: (bin59.fa_assembly.RAST.CDS.492 and bin59.fa_assembly.RAST.CDS.492_mRNA) or (bin59.fa_assembly.RAST.CDS.48_mRNA and bin59.fa_assembly.RAST.CDS.48)

6. Acetyl-CoA:D-glucosamine-1-phosphate N-acetyltransferase, EC 2.3.1.157
   Acetyl-CoA + D-Glucosamine1-phosphate => CoA + H+ + N-Acetyl-D-glucosamine1-phosphate  (cytosol)
   Genes: bin59.fa_assembly.RAST.CDS.1289 and bin59.fa_assembly.RAST.CDS.1035

7. UTP:N-acetyl-alpha-D-glucosamine-1-phosphate uridylyltransferase, EC 2.7.7.23
   UTP + N-Acetyl-D-glucosamine1-phosphate => PPi + UDP-N-acetylglucosamine  (cytosol)
   Genes: bin59.fa_assembly.RAST.CDS.1289 and bin59.fa_assembly.RAST.CDS.1035

8. UDP-N-acetyl-D-glucosamine 2-epimerase, EC 5.1.3.14, 3.2.1.183
   H2O + UDP-N-acetylglucosamine => UDP + N-Acetyl-D-mannosamine  (cytosol)
   Genes: bin59.fa_assembly.RAST.CDS.1200_mRNA and bin59.fa_assembly.RAST.CDS.1200

9. UDP-N-acetyl-D-glucosamine 2-epimerase, EC 5.1.3.14
   UDP-N-acetylglucosamine <=> UDP-N-acetyl-D-mannosamine  (cytosol)
   Genes: bin59.fa_assembly.RAST.CDS.1200_mRNA and bin59.fa_assembly.RAST.CDS.1200

10. UDP-N-acetyl-D-mannosamine:NAD+ 1-oxidoreductase, EC 1.1.1.-, 1.1.1.336
   H2O + 2 NAD + UDP-N-acetyl-D-mannosamine <=> 2 NADH + 3 H+ + UDP-N-acetyl-D-mannosaminouronate  (cytosol)
   Genes: (bin59.fa_assembly.RAST.CDS.1201_mRNA and bin59.fa_assembly.RAST.CDS.1201) or bin59.fa_assembly.RAST.CDS.1201

11. Phosphoenolpyruvate:UDP-N-acetyl-D-glucosamine 1-carboxyvinyl-transferase, EC 2.5.1.7
   UDP-N-acetylglucosamine + Phosphoenolpyruvate => Phosphate + UDP-N-acetylglucosamine enolpyruvate  (cytosol)
   Genes: bin59.fa_assembly.RAST.CDS.1090 and bin59.fa_assembly.RAST.CDS.1090_mRNA

Genes: bin59.fa_assembly.RAST.CDS.1200_mRNA, bin59.fa_assembly.RAST.CDS.1200, bin59.fa_assembly.RAST.CDS.264_mRNA, bin59.fa_assembly.RAST.CDS.264, bin59.fa_assembly.RAST.CDS.1201_mRNA, bin59.fa_assembly.RAST.CDS.1201, bin59.fa_assembly.RAST.CDS.1676, bin59.fa_assembly.RAST.CDS.1676_mRNA, bin59.fa_assembly.RAST.CDS.520_mRNA, bin59.fa_assembly.RAST.CDS.520, bin59.fa_assembly.RAST.CDS.1090, bin59.fa_assembly.RAST.CDS.1090_mRNA, bin59.fa_assembly.RAST.CDS.492, bin59.fa_assembly.RAST.CDS.492_mRNA, bin59.fa_assembly.RAST.CDS.48_mRNA, bin59.fa_assembly.RAST.CDS.48, bin59.fa_assembly.RAST.CDS.1289, bin59.fa_assembly.RAST.CDS.1035, bin59.fa_assembly.RAST.CDS.8_mRNA, bin59.fa_assembly.RAST.CDS.1288, bin59.fa_assembly.RAST.CDS.1288_mRNA, bin59.fa_assembly.RAST.CDS.8